One subsystem of StreptococcusInfantis.mdl (vicru93/Community-scale-metabolic-modelling-in-AD), a genome-scale metabolic model of an organism or community that the file does not name: 6 reactions and 7 genes.
The model file names no subsystems; reactions are grouped by the subsystem or pathway that their identifiers have in BiGG, VMH, KEGG or MetaCyc, so a group may be only a fragment of its pathway.

1. 3-oxo-glutaryl-[acp] methyl ester synthase
   Malonyl-acyl-carrierprotein- + Malonyl-acp-methyl-ester <=> CO2 + ACP + 3-Ketoglutaryl-ACP-methyl-ester  (cytosol)
   Genes: (REF_Streptococcus_infantis_RAST.CDS.215_mRNA and REF_Streptococcus_infantis_RAST.CDS.215) or REF_Streptococcus_infantis_RAST.CDS.5

2. 3-oxo-glutaryl-[acp] methyl ester reductase, EC 1.1.1.100
   NADPH + H+ + 3-Ketoglutaryl-ACP-methyl-ester <=> NADP + 3-Hydroxyglutaryl-ACP-methyl-ester  (cytosol)
   Genes: REF_Streptococcus_infantis_RAST.CDS.214

3. RXN-11477, EC 4.2.1.59
   3-Hydroxyglutaryl-ACP-methyl-ester => H2O + Enoylglutaryl-ACP-methyl-esters  (cytosol)
   Genes: REF_Streptococcus_infantis_RAST.CDS.217 and REF_Streptococcus_infantis_RAST.CDS.217_mRNA

4. 3-oxo-pimeloyl-[acp] methyl ester reductase, EC 1.1.1.100
   NADPH + H+ + 3-Ketopimeloyl-ACP-methyl-esters <=> NADP + 3-hydroxypimeloyl-ACP-methyl-esters  (cytosol)
   Genes: REF_Streptococcus_infantis_RAST.CDS.214

5. RXN-11481, EC 4.2.1.59
   3-hydroxypimeloyl-ACP-methyl-esters => H2O + Enoylpimeloyl-ACP-methyl-esters  (cytosol)
   Genes: REF_Streptococcus_infantis_RAST.CDS.217 and REF_Streptococcus_infantis_RAST.CDS.217_mRNA

6. RXN-11482, EC 1.3.1.10
   NADPH + H+ + Enoylpimeloyl-ACP-methyl-esters <=> NADP + O-[S-(6-methoxycarbonylhexanoyl)pantetheine-4'-phosphoryl]-L-serine(1-) residue  (cytosol)
   Genes: REF_Streptococcus_infantis_RAST.CDS.212

Genes: REF_Streptococcus_infantis_RAST.CDS.214, REF_Streptococcus_infantis_RAST.CDS.215_mRNA, REF_Streptococcus_infantis_RAST.CDS.215, REF_Streptococcus_infantis_RAST.CDS.5, REF_Streptococcus_infantis_RAST.CDS.217, REF_Streptococcus_infantis_RAST.CDS.217_mRNA, REF_Streptococcus_infantis_RAST.CDS.212

Subsystem: biotin biosynthesis I